Amino Acid Metabolism in Clostridium botulinum A str ATCC 3502
Subsystem of EMBL GEMs Clostridium botulinum A str ATCC 3502, a genome-scale metabolic model of Clostridium botulinum A str ATCC 3502. It holds 3 reactions and 2 genes.
The model file names no subsystems; reactions are grouped by the subsystem or pathway that their identifiers have in BiGG, VMH, KEGG or MetaCyc, so a group may be only a fragment of its pathway.

1. L-alanine dehydrogenase, EC 1.4.1.1
   L-Alanine + H2O + NAD+ → H+ + NADH + Ammonium + Pyruvate  (cytosol)
   Genes: YP_001253058.1

2. Pyridoxal-5-phosphate synthase
   Glyceraldehyde 3-phosphate + L-Glutamine + Alpha-D-Ribose 5-phosphate → L-Glutamate + H+ + 3 H2O + Phosphate + Pyridoxal 5'-phosphate  (cytosol)

3. Ornithine transacetylase, EC 2.3.1.35
   N2-Acetyl-L-ornithine + L-Glutamate ⇌ N-Acetyl-L-glutamate + Ornithine  (cytosol)
   Genes: YP_001253617.1

Genes: YP_001253058.1, YP_001253617.1